seed.pwy621 in an organism or community that the file does not name
Subsystem of Bacteria_sp_5 (MetabioinfomicsLab/Sanguineti_2025_code), a genome-scale metabolic model of an organism or community that the file does not name. It holds 3 reactions and 5 genes.

- H2O + ATP -> Phosphate + H+ + ADP in the cytosol. ATP phosphohydrolase (protein-secreting) (EC 3.6.3.17), encoded by (mca_mca_bin_89263_contig_39022_3422_1929 and mca_mca_bin_89263_contig_39022_1862_990) or mca_mca_bin_89263_contig_176366_209_1723 or mca_mca_bin_89263_contig_71160_2271_826.
- H2O + NAD + Betaine aldehyde -> 2 H+ + NADH + BET in the cytosol. p-cumic alcohol:NAD+ oxidoreductase (EC 1.2.1.8), encoded by mca_mca_bin_89263_contig_118634_1322_3.
- H2O + NADP + Betaine aldehyde <-> 2 H+ + NADPH + BET in the cytosol. p-Cumic alcohol:NADP+ oxidoreductase (EC 1.2.1.8), encoded by mca_mca_bin_89263_contig_118634_1322_3.

Genes: mca_mca_bin_89263_contig_39022_3422_1929, mca_mca_bin_89263_contig_39022_1862_990, mca_mca_bin_89263_contig_176366_209_1723, mca_mca_bin_89263_contig_71160_2271_826, mca_mca_bin_89263_contig_118634_1322_3